Tryptophan metabolism in Lacticaseibacillus paracasei
Subsystem of Lactobacillus paracasei strain 1316.rep2_LPAR (Tjmoutinho/Lactobacillus), a genome-scale metabolic model of Lacticaseibacillus paracasei. It holds 3 reactions and 2 genes.
The model file names no subsystems; reactions are grouped by the subsystem or pathway that their identifiers have in BiGG, VMH, KEGG or MetaCyc, so a group may be only a fragment of its pathway.

1. rxn03366 (rxn03366_c), EC 1.2.1.-
   H2O + NADP + 5-(2'-Formylethyl)-4,6-dihydroxypicolinate <=> NADPH + 2 H+ + 5-(2'-Carboxyethyl)-4,6-dihydroxypicolinate  (cytosol)
   Genes: 1597_._18_._peg_._2848

2. rxn03365 (rxn03365_c), EC 1.2.1.-
   H2O + NAD + 5-(2'-Formylethyl)-4,6-dihydroxypicolinate <=> NADH + 2 H+ + 5-(2'-Carboxyethyl)-4,6-dihydroxypicolinate  (cytosol)
   Genes: 1597_._18_._peg_._2848

3. 2-oxoadipate dehydrogenase complex (rxn01418_c), EC 1.2.4.2, 1.8.1.4, 2.3.1.61
   NAD + CoA + H+ + 2-Oxoadipate <=> NADH + CO2 + Glutaryl-CoA  (cytosol)
   Genes: 1597_._18_._peg_._2553